One subsystem of bin_009 (David-Lee86/min-com-choc), a genome-scale metabolic model of an organism or community that the file does not name: 4 reactions and 6 genes.

- (R)-4'-phosphopantothenate + L-cysteine + CTP => (R)-4'-phosphopantothenoyl-L-cysteine + diphosphate + CMP + H+ in the cytosol. phosphopantothenate-cysteine ligase, encoded by (bin_009_contig7_48915_49055_+) or (bin_009_contig7_49052_49486_+) or (bin_009_contig7_49540_50136_+).
- H+ + (R)-4'-phosphopantothenoyl-L-cysteine => 4'-phosphopantetheine + CO2 in the cytosol. N-[(R)-4'-Phosphopantothenoyl]-L-cysteine carboxy-lyase, encoded by (bin_009_contig7_48915_49055_+) or (bin_009_contig7_49052_49486_+) or (bin_009_contig7_49540_50136_+).
- H+ + 4'-phosphopantetheine + ATP => 3'-dephospho-CoA + diphosphate in the cytosol. ATP:pantetheine-4'-phosphate adenylyltransferase, encoded by bin_009_contig10_18498_18848_-.
- 3'-dephospho-CoA + ATP => coenzyme A + ADP + H+ in the cytosol. ATP:dephospho-CoA 3'-phosphotransferase, encoded by (bin_009_contig1_150473_150811_+) or (bin_009_contig1_150841_151107_+).

Genes: bin_009_contig7_48915_49055_+, bin_009_contig7_49052_49486_+, bin_009_contig7_49540_50136_+, bin_009_contig1_150473_150811_+, bin_009_contig1_150841_151107_+, bin_009_contig10_18498_18848_-

Subsystem: coenzyme A biosynthesis I (prokaryotic)